methylaspartate cycle in an organism or community that the file does not name
Subsystem of BP (cumbof/muODE), a genome-scale metabolic model of an organism or community that the file does not name. It holds 28 reactions and 9 genes.

1. L-Glutamate:NAD+ oxidoreductase (deaminating), EC 1.4.1.3
   H2O + NAD + L-Glutamate <-> H+ + NADH + 2-Oxoglutarate + NH3  (cytosol)
   Genes: ABXX02000004_1_31

2. acetyl-CoA:oxaloacetate C-acetyltransferase (thioester-hydrolysing), EC 2.3.3.3, 2.3.3.16, 2.3.3.1
   H2O + Acetyl-CoA + Oxaloacetate -> H+ + CoA + Citrate  (cytosol)
   Genes: ABXX02000001_1_128

3. citrate hydroxymutase, EC 4.2.1.3
   Citrate <-> Isocitrate  (cytosol)
   Genes: ABXX02000002_1_58

4. Isocitrate:NADP+ oxidoreductase (decarboxylating), EC 1.1.1.42
   NADP + Isocitrate -> CO2 + NADPH + 2-Oxoglutarate  (cytosol)
   Genes: ABXX02000003_1_202

5. Isocitrate:NADP+ oxidoreductase (decarboxylating), EC 1.1.1.42
   NADP + Isocitrate <-> H+ + NADPH + Oxalosuccinate  (cytosol)
   Genes: ABXX02000003_1_202

6. oxalosuccinate carboxy-lyase (2-oxoglutarate-forming), EC 1.1.1.42
   H+ + Oxalosuccinate -> CO2 + 2-Oxoglutarate  (cytosol)
   Genes: ABXX02000003_1_202

7. Isocitrate:NADP+ oxidoreductase, EC 1.1.1.42
   NADP + D-threo-Isocitric acid <-> H+ + NADPH + Oxalosuccinate  (cytosol)
   Genes: ABXX02000003_1_202

8. Isocitrate:NADP+ oxidoreductase, EC 1.1.1.42
   NADP + D-erythro-Isocitric acid <-> H+ + NADPH + Oxalosuccinate  (cytosol)
   Genes: ABXX02000003_1_202

9. isocitrate hydro-lyase (cis-aconitate-forming), EC 4.2.1.3
   Isocitrate <-> H2O + cis-Aconitate  (cytosol)
   Genes: ABXX02000002_1_58

10. citrate hydro-lyase (cis-aconitate-forming), EC 4.2.1.3
   Citrate <-> H2O + cis-Aconitate  (cytosol)
   Genes: ABXX02000002_1_58

11. isocitrate hydro-lyase (cis-aconitate-forming), EC 4.2.1.3
   D-threo-Isocitric acid <-> H2O + cis-Aconitate  (cytosol)
   Genes: ABXX02000002_1_58

12. isocitrate hydro-lyase (cis-aconitate-forming), EC 4.2.1.3
   D-erythro-Isocitric acid <-> H2O + cis-Aconitate  (cytosol)
   Genes: ABXX02000002_1_58

13. citrate hydroxymutase, EC 4.2.1.3
   Citrate <-> D-threo-Isocitric acid  (cytosol)
   Genes: ABXX02000002_1_58

14. Isocitrate:NADP+ oxidoreductase (decarboxylating), EC 1.1.1.42
   NADP + D-threo-Isocitric acid -> CO2 + NADPH + 2-Oxoglutarate  (cytosol)
   Genes: ABXX02000003_1_202

15. citrate hydroxymutase, EC 4.2.1.3
   Citrate <-> D-erythro-Isocitric acid  (cytosol)
   Genes: ABXX02000002_1_58

16. Isocitrate:NADP+ oxidoreductase (decarboxylating), EC 1.1.1.42
   NADP + D-erythro-Isocitric acid -> CO2 + NADPH + 2-Oxoglutarate  (cytosol)
   Genes: ABXX02000003_1_202

17. (S)-malate hydro-lyase (fumarate-forming), EC 4.2.1.2
   L-Malate <-> H2O + Fumarate  (cytosol)

18. fumarate reductase, EC 1.3.5.1
   Fumarate + Menaquinol 8 -> Succinate + Menaquinone 8  (cytosol)
   Genes: ABXX02000007_1_41

19. Succinate:CoA ligase (ADP-forming), EC 6.2.1.5
   ATP + CoA + Succinate <-> ADP + Phosphate + Succinyl-CoA  (cytosol)
   Genes: ABXX02000003_1_291 and ABXX02000003_1_292

20. fumarate reductase complex (i.e. FRD, involved in anaerobic respiration, repressed in aerobic respiration), EC 1.3.5.1
   Succinate + Ubiquinone-8 -> Fumarate + Ubiquinol-8  (cytosol)
   Genes: ABXX02000007_1_41

21. fumarate reductase, EC 1.3.5.1
   Fumarate + 2-Demethylmenaquinol 8 -> Succinate + 2-Demethylmenaquinone 8  (cytosol)
   Genes: ABXX02000007_1_41

22. Succinic dehydrogenase, EC 1.3.5.1
   Succinate + Ubiquinone-6 -> Fumarate + Ubiquinol-6  (cytosol)
   Genes: ABXX02000007_1_41

23. fumarate reductase, EC 1.3.5.1
   Fumarate + Menaquinol6 -> Succinate + Menaquinone6  (cytosol)
   Genes: ABXX02000007_1_41

24. succinate dehydrogenase (menaquinol 7:0 proton), EC 1.3.5.1
   Fumarate [cytosol] + mql7 [extracellular space] <-> Succinate [cytosol] + Menaquinone 7 [extracellular space]
   Genes: ABXX02000007_1_41

25. succinate dehydrogenase (methylmenaquinol 7: 0proton), EC 1.3.5.1
   Fumarate [cytosol] + methymenaquinol 7 [extracellular space] -> Succinate [cytosol] + methylmenaquinone 7 [extracellular space]
   Genes: ABXX02000007_1_41

26. Propanoyl-CoA:carbon-dioxide ligase (ADP-forming), EC 6.4.1.3
   ATP + H2CO3 + Propionyl-CoA -> H+ + ADP + Phosphate + D-methylmalonyl-CoA  (cytosol)
   Genes: ABXX02000001_1_356 and ABXX02000001_1_357

27. Itaconate:CoA ligase (ADP-forming), EC 6.2.1.5
   H+ + ATP + CoA + Itaconate <-> ADP + Phosphate + Itaconyl-CoA  (cytosol)
   Genes: ABXX02000003_1_291 and ABXX02000003_1_292

28. butanoyl-CoA:carbon-dioxide ligase (ADP-forming), EC 6.4.1.3
   4 H+ + ATP + H2CO3 + Butyryl-CoA -> ADP + Phosphate + Ethylmalonyl-CoA  (cytosol)
   Genes: ABXX02000001_1_356 and ABXX02000001_1_357